Porphyrin and chlorophyll metabolism in Neisseria sicca
Subsystem of 490.6 (emmamglass/PATHGENN), a genome-scale metabolic model of Neisseria sicca. It holds 21 reactions and 28 genes.
The model file names no subsystems; reactions are grouped by the subsystem or pathway that their identifiers have in BiGG, VMH, KEGG or MetaCyc, so a group may be only a fragment of its pathway.
Identifiers like snr:SNOUR_37845 are KEGG genes, often of other species, which seem to stand in for this genome's matching genes.

- L-Glutamate1-semialdehyde ⇌ 5-Aminolevulinate in the cytosol. (S)-4-Amino-5-oxopentanoate 4,5-aminomutase (EC 5.4.3.8), encoded by snr:SNOUR_37845 or nfa:NFA_14400 or nsi:A6J88_01715.
- 2 5-Aminolevulinate → 2 H2O + H+ + Porphobilinogen in the cytosol. 5-Aminolevulinate hydro-lyase(adding 5-aminolevulinate and (EC 4.2.1.24), encoded by nsi:A6J88_08350.
- 4 Porphobilinogen + H2O → Hydroxymethylbilane + 4 NH3 in the cytosol. (4-[2-carboxyethyl]-3-[carboxymethyl]pyrrol-2-yl)methyltransferase (hydrolysing) (EC 2.5.1.61, 4.3.1.8), encoded by nsi:A6J88_00565.
- Hydroxymethylbilane ⇌ UroporphyrinogenIII + H2O in the cytosol. Hydroxymethylbilane hydro-lyase(cyclizing) (EC 4.2.1.75), encoded by nmv:NITMOv2_1602 or nsi:A6J88_12085.
- 2 S-Adenosyl-L-methionine + UroporphyrinogenIII ⇌ Precorrin 2 + 2 S-Adenosyl-homocysteine + H+ in the cytosol. Uroporphyrinogen Methyltransferase (EC 2.1.1.107), encoded by nmv:NITMOv2_1602 or nsi:A6J88_11445 or nsi:A6J88_12080.
- Cobalt-precorrin 5B + S-Adenosyl-L-methionine ⇌ Cobalt-precorrin 6 + S-Adenosyl-homocysteine + H+ in the cytosol. S-Adenosyl-L-Methionine:Cobalt-Precorrin-5B (C1)-Methyltransferase (EC 2.1.1.195), encoded by fpr:FP2_02770 or pth:PTH_0951 or fpra:CG447_11805.
- NAD + Precorrin 2 ⇌ Sirohydrochlorin + NADH + 2 H+ in the cytosol. S-Adenosyl-L-methionine:uroporphyrin-III C-methyltransferase (EC 1.3.1.76), encoded by nsi:A6J88_11445.
- Sirohydrochlorin + Fe2+ ⇌ Siroheme + 2 H+ in the cytosol. Sirohydrochlorin Ferrochelatase (EC 4.99.1.4), encoded by nsi:A6J88_11445.
- Co2+ + Sirohydrochlorin ⇌ Cobalt-precorrin 2 + 2 H+ in the cytosol. Anaerobic Cobalt Chelatase (EC 4.99.1.3), encoded by kal:KALB_1452.
- 4 H+ + UroporphyrinogenIII → 4 CO2 + CoproporphyrinogenIII in the cytosol. Uroporphyrinogen Iii Decarboxylase (EC 4.1.1.37), encoded by nsi:A6J88_12065.
- CoproporphyrinogenIII + 2 S-Adenosyl-L-methionine ⇌ ProtoporphyrinogenIX + 2 5'-Deoxyadenosine + 2 CO2 + 2 L-Methionine in the cytosol. Coproporphyrinogen-Iii:S-Adenosyl-L-Methionine Oxidoreductase(Decarboxylating) (EC 1.3.98.3, 1.3.99.22), encoded by sth:STH483 or kbs:EPA93_30765 or nsi:A6J88_13145.
- O2 + 2 H+ + CoproporphyrinogenIII → 2 H2O + 2 CO2 + ProtoporphyrinogenIX in the cytosol. Coproporphyrinogen Iii Oxidase (EC 1.3.3.3), encoded by nsi:A6J88_11875.
- Cobinamide + ATP ⇌ Triphosphate + Adenosyl cobinamide in the cytosol. ATP:cobinamide Cobeta-adenosyltransferase (EC 2.5.1.17), encoded by tto:Thethe_02117 or mgm:Mmc1_0537.
- Cob(I)yrinate diamide + ATP ⇌ Adenosyl cobyrinate diamide + Triphosphate in the cytosol. ATP:cob(I)yrinic acid-a,c-diamide Cobeta-adenosyltransferase (EC 2.5.1.17), encoded by tto:Thethe_02117 or mgm:Mmc1_0537.
- Cbl + ATP ⇌ Calomide + Triphosphate in the cytosol. Atp:Cob(I)Alamin Co-Beta-Adenosyltransferase (EC 2.5.1.17), encoded by tto:Thethe_02117 or mgm:Mmc1_0537.
- UroporphyrinogenI + 4 H+ → CoproporphyrinogenI + 4 CO2 in the cytosol. RXN-10642 (EC 4.1.1.37), encoded by nsi:A6J88_12065.
- 4 Fe2+ + O2 + 4 H+ ⇌ 4 fe3 + 2 H2O in the cytosol. Ferroxidase, Iron Ii:Oxygen Oxidoreductase (EC 1.16.3.1), encoded by nsi:A6J88_11095 or nsi:A6J88_11100 or tii:DY252_07485.
- Protoporphyrin + Fe2+ ⇌ Heme + 2 H+ in the cytosol. FCLT (EC 4.99.1.1), encoded by nsi:A6J88_06550.
- Mg + H2O + ATP + Protoporphyrin ⇌ Mg-protoporphyrin IX + ADP + Phosphate + 3 H+ in the cytosol. Magnesium-protoporphyrin IX chelatase (EC 6.6.1.1), encoded by nno:NONO_c55210.
- Dimethylbenzimidazole + Nicotinate ribonucleotide ⇌ alpha-Ribazole 5'-phosphate + H+ + Niacin in the cytosol. CobT (EC 2.4.2.21), encoded by bpsa:BBU_1201 or bpl:BURPS1106A_1037.
- Co2+ + Hydrogenobyrinate diamide + H2O + ATP ⇌ Cob(II)yrinate diamide + ADP + Phosphate + 5 H+ in the cytosol. Hydrogenobyrinic-Acid-A,C-Diamide:Cobalt Cobalt-Ligase (Adp-Forming) (EC 6.6.1.2), encoded by xba:C7S18_23995.